blankName (QuantitativeBiology/ai-hackathon-humangem): Transport reactions (part 9 of 20)
Organism: Homo sapiens
4157 reactions and 563 genes.

1393. MAR05074
   tyrosine [cytosol] ⇌ tyrosine [extracellular]
   Genes: (SLC7A8 and SLC3A2) or SLC7A2 or SLC7A5 or SLC16A10 or SLC36A1 or SLC7A1 or SLC43A1 or SLC7A7 or SLC7A3 or SLC43A2
   Evidence: PMID 12930836, 16288981, 911815, 10049700, 10574970, 11389679, 11557028, 11564694, 12824232, 14574404

1394. MAR05318
   Na+ [extracellular] + tyrosine [extracellular] → Na+ [cytosol] + tyrosine [cytosol]
   Genes: SLC6A19

1395. MAR05774
   Na+ [extracellular] + tyrosine [cytosol] + valine [extracellular] → Na+ [cytosol] + tyrosine [extracellular] + valine [cytosol]
   Genes: SLC7A6
   Evidence: PMID 14770309, 14770310

1396. MAR05703
   Na+ [extracellular] + tyrosine [extracellular] + valine [cytosol] → Na+ [cytosol] + tyrosine [cytosol] + valine [extracellular]
   Genes: SLC7A6
   Evidence: PMID 14770309, 14770310

1397. MAR05099
   tyrosine [cytosol] + H+ [inner mitochondria] → H+ [mitochondria] + tyrosine [mitochondria]
   Evidence: PMID 12930836, 16288981, 911815, 10049700, 10574970, 11389679, 11557028, 11564694, 12824232, 14574404

1398. Vesicular Transport (MAR02299)
   tyrosine [cytosol] → tyrosine [mitochondria]
   Evidence: PMID 10049700, 10574970, 11389679, 11557028, 11564694, 12824232, 12930836, 14574404, 16288981, 911815

1399. MAR09598
   chloride [extracellular] + 2 Na+ [extracellular] + valine [extracellular] → chloride [cytosol] + 2 Na+ [cytosol] + valine [cytosol]
   Genes: SLC6A9 or SLC6A14

1400. MAR05951
   ornithine [extracellular] + valine [cytosol] → ornithine [cytosol] + valine [extracellular]
   Genes: SLC7A9 and SLC7A6 and SLC3A1
   Evidence: PMID 14770309, 14770310

1401. Valine Transport by B0At3 (MAR09909)
   chloride [extracellular] + Na+ [extracellular] + valine [extracellular] → chloride [cytosol] + Na+ [cytosol] + valine [cytosol]
   Genes: CLTRN and SLC6A18

1402. MAR05118
   valine [cytosol] + H+ [inner mitochondria] → H+ [mitochondria] + valine [mitochondria]

1403. Valine Reversible Mitochondrial Transport (MAR01821)
   valine [cytosol] ⇌ valine [mitochondria]
   Evidence: PMID 11004451

1404. Transport of L-Tyrosine by Atb0 Transporter (MAR07657)
   chloride [extracellular] + 2 Na+ [extracellular] + tyrosine [extracellular] → chloride [cytosol] + 2 Na+ [cytosol] + tyrosine [cytosol]
   Genes: SLC6A14
   Evidence: PMID 18195088

1405. Tyrosine Transport by B0At3 (MAR09908)
   chloride [extracellular] + Na+ [extracellular] + tyrosine [extracellular] → chloride [cytosol] + Na+ [cytosol] + tyrosine [cytosol]
   Genes: CLTRN and SLC6A18

1406. MAR09597
   chloride [extracellular] + methionine [extracellular] + 2 Na+ [extracellular] → chloride [cytosol] + methionine [cytosol] + 2 Na+ [cytosol]
   Genes: SLC6A9 or SLC6A14

1407. Methionine Transport by B0At3 (MAR09895)
   chloride [extracellular] + methionine [extracellular] + Na+ [extracellular] → chloride [cytosol] + methionine [cytosol] + Na+ [cytosol]
   Genes: CLTRN and SLC6A18

1408. Transport of L-Phenylalanine by Atb0 Transporter (MAR07179)
   chloride [extracellular] + 2 Na+ [extracellular] + phenylalanine [extracellular] → chloride [cytosol] + 2 Na+ [cytosol] + phenylalanine [cytosol]
   Genes: SLC6A14
   Evidence: PMID 18195088

1409. MAR05115
   phenylalanine [cytosol] + H+ [inner mitochondria] → H+ [mitochondria] + phenylalanine [mitochondria]

1410. MAR05116
   phenylalanine [mitochondria] + H+ [inner mitochondria] → H+ [mitochondria] + phenylalanine [cytosol]

1411. Transport of Methyl-Histidine by System L Transport (Lat2) (MAR09975), EC 3.1.1.4
   phenylalanine [cytosol] + 3-Methylhistidine [extracellular] ⇌ phenylalanine [extracellular] + 3-Methylhistidine [cytosol]
   Evidence: PMID 2506342

1412. Transport of Phenylalanine by Y+Lat1 Or Y+Lat2 with Symport of H (MAR07189)
   arginine [cytosol] + H+ [extracellular] + phenylalanine [extracellular] → arginine [extracellular] + H+ [cytosol] + phenylalanine [cytosol]
   Genes: (SLC7A6 and SLC3A2) or (SLC7A7 and SLC3A2)
   Evidence: PMID 11546643, 18195088

1413. Phenylalanine Transport by B0At3 (MAR09898)
   chloride [extracellular] + Na+ [extracellular] + phenylalanine [extracellular] → chloride [cytosol] + Na+ [cytosol] + phenylalanine [cytosol]
   Genes: CLTRN and SLC6A18

1414. Transport of Methyl-Histidine by System N Transport (MAR09973), EC 3.1.1.4
   Na+ [cytosol] + 3-Methylhistidine [cytosol] ⇌ Na+ [extracellular] + 3-Methylhistidine [extracellular]
   Evidence: PMID 2506342

1415. Transport of Methyl-Histidine by System L Transport (Lat1) (MAR09974), EC 3.1.1.4
   leucine [cytosol] + 3-Methylhistidine [extracellular] ⇌ leucine [extracellular] + 3-Methylhistidine [cytosol]
   Evidence: PMID 2506342

1416. Leucine Transport by B0At3 (MAR09892)
   chloride [extracellular] + leucine [extracellular] + Na+ [extracellular] → chloride [cytosol] + leucine [cytosol] + Na+ [cytosol]
   Genes: CLTRN and SLC6A18

1417. Hydrolysis of Leucylleucine (MAR07149)
   H2O + Leucylleucine ⇌ 2 leucine  (cytosol)
   Genes: LAP3
   Evidence: PMID 1908238, 1931152

1418. Transport of 3-O-Methyldopa (MAR10162)
   leucine [cytosol] + 3-O-methyldopa [extracellular] ⇌ 3-O-methyldopa [cytosol] + leucine [extracellular]
   Evidence: PMID 2095572

1419. Transport of 3-Methoxy-Tyrosine into Mitochondrial (MAR11469)
   3-O-methyldopa [cytosol] → 3-O-methyldopa [mitochondria]

1420. MAR06321
   H+ [cytosol] + lysine [mitochondria] → H+ [mitochondria] + lysine [cytosol]
   Genes: SLC25A15 or SLC25A2
   Evidence: PMID 14598172, 8132483

1421. MAR08917
   lysine [extracellular] + Na+ [extracellular] → lysine [cytosol] + Na+ [cytosol]
   Genes: SLC22A5

1422. MAR09596
   chloride [extracellular] + lysine [extracellular] + 2 Na+ [extracellular] → chloride [cytosol] + lysine [cytosol] + 2 Na+ [cytosol]
   Genes: SLC6A9 or SLC6A14

1423. MAR06325
   histidine [cytosol] + H+ [inner mitochondria] → H+ [mitochondria] + histidine [mitochondria]
   Genes: SLC25A2

1424. MAR06326
   histidine [mitochondria] + H+ [inner mitochondria] → H+ [mitochondria] + histidine [cytosol]
   Genes: SLC25A2
   Evidence: PMID 14598172, 8132483

1425. MAR06384
   H+ [cytosol] + histidine [extracellular] + Na+ [extracellular] → H+ [extracellular] + histidine [cytosol] + Na+ [cytosol]
   Genes: SLC38A5 or SLC38A2
   Evidence: PMID 12845534

1426. MAR09593
   chloride [extracellular] + histidine [extracellular] + 2 Na+ [extracellular] → chloride [cytosol] + histidine [cytosol] + 2 Na+ [cytosol]
   Genes: SLC6A9 or SLC6A14

1427. MAR06379
   homoserine [extracellular] + Na+ [extracellular] → homoserine [cytosol] + Na+ [cytosol]
   Genes: SLC7A2 or SLC7A1 or SLC7A3
   Evidence: PMID 12845534, 10823827, 11452978, 15632147

1428. Transport of L-Homoserine, Mitochondrial (MAR11362)
   homoserine [mitochondria] ⇌ homoserine [cytosol]

1429. MAR06383
   H+ [cytosol] + homoserine [extracellular] + Na+ [extracellular] → H+ [extracellular] + homoserine [cytosol] + Na+ [cytosol]
   Genes: SLC7A2 or SLC7A1 or SLC7A3
   Evidence: PMID 12845534

1430. MAR04982
   sarcosine [cytosol] ⇌ sarcosine [extracellular]
   Evidence: PMID 11004451, 4684694, 5096515, 7388024

1431. MAR08731
   sarcosine [cytosol] ⇌ sarcosine [mitochondria]

1432. MAR03850
   sarcosine [cytosol] ⇌ sarcosine [peroxisome]

1433. MAR09616
   chloride [extracellular] + glycine [extracellular] + Na+ [extracellular] → chloride [cytosol] + glycine [cytosol] + Na+ [cytosol]
   Genes: SLC6A5 or SLC6A9

1434. Transport of L-Glutamine by Atb0 Transporter (MAR06896)
   chloride [extracellular] + glutamine [extracellular] + 2 Na+ [extracellular] → chloride [cytosol] + glutamine [cytosol] + 2 Na+ [cytosol]
   Genes: SLC6A14
   Evidence: PMID 18195088

1435. Diffusion of Putriscine into the Endothelial Cells (MAR08989)
   putrescine [extracellular] ⇌ putrescine [cytosol]
   Evidence: PMID 9505881, 11564949

1436. MAR04959
   putrescine [cytosol] ⇌ putrescine [mitochondria]
   Evidence: PMID 1526979

1437. Transport of Hydroxy-Proline (MAR07753)
   alanine [extracellular] + Na+ [extracellular] + trans-4-hydroxy-L-proline [cytosol] → alanine [cytosol] + Na+ [cytosol] + trans-4-hydroxy-L-proline [extracellular]
   Genes: SLC1A4
   Evidence: PMID 14502423, 17475673

1438. Transport of L-Oh-Proline by the Apical Imino Amino Acid Transporters in Kidney And Intestine (MAR06860)
   chloride [extracellular] + 2 Na+ [extracellular] + trans-4-hydroxy-L-proline [extracellular] → chloride [cytosol] + 2 Na+ [cytosol] + trans-4-hydroxy-L-proline [cytosol]
   Genes: CLTRN and SLC6A20
   Evidence: PMID 19657969, 15632147, 18195088, 18400692, 19184091

1439. Transport of Trans-4-Hydroxy-L-Proline (MAR09002)
   trans-4-hydroxy-L-proline [extracellular] ⇌ trans-4-hydroxy-L-proline [mitochondria]

1440. Alanine Transport by B0At3 (MAR09869)
   alanine [extracellular] + chloride [extracellular] + Na+ [extracellular] → alanine [cytosol] + chloride [cytosol] + Na+ [cytosol]
   Genes: CLTRN and SLC6A18

1441. MAR09601
   beta-alanine [extracellular] + chloride [extracellular] + 2 Na+ [extracellular] → beta-alanine [cytosol] + chloride [cytosol] + 2 Na+ [cytosol]
   Genes: SLC6A6 or SLC6A9 or SLC6A14

1442. MAR07736
   ATP [cytosol] + 3 beta-alanine [cytosol] + H2O [cytosol] → ADP [cytosol] + 3 beta-alanine [extracellular] + H+ [cytosol] + Pi [cytosol]
   Genes: SLC32A1

1443. MAR04952
   beta-alanine [extracellular] → beta-alanine [cytosol]
   Evidence: PMID 10721894, 11787643, 12269802, 12504794, 16955229, 17401668, 18599538, 3132542, 487087, 551321, 6418146, 7731061, 8010975, 8382624, 8654117, 8899554, 911815, 917262

1444. MAR04953
   beta-alanine [cytosol] ⇌ beta-alanine [mitochondria]
   Evidence: PMID 10721894, 11787643, 12269802, 12504794, 16955229, 17401668, 18599538, 3132542, 487087, 551321, 6418146, 7731061, 8010975, 8382624, 8654117, 8899554, 911815, 917262

1445. B-Alanine Secretion via Secretory Vesicle (ATP Driven) (MAR00087), EC 2.3.1.65
   ATP [cytosol] + beta-alanine [cytosol] + H2O [cytosol] → ADP [cytosol] + beta-alanine [extracellular] + H+ [cytosol] + Pi [cytosol]
   Genes: SLC32A1
   Evidence: PMID 12750892, 15383652

1446. MAR09602
   beta-alanine [extracellular] + 2 chloride [extracellular] + 3 Na+ [extracellular] → beta-alanine [cytosol] + 2 chloride [cytosol] + 3 Na+ [cytosol]
   Genes: SLC6A12

1447. Transport of Beta Alanine by Pat1 in Renal And Intestinal Cells (MAR06866)
   beta-alanine [extracellular] + H+ [extracellular] → beta-alanine [cytosol] + H+ [cytosol]
   Genes: SLC36A1
   Evidence: PMID 17123464, 18400692, 11390972, 15345686, 18195088

1448. MAR09603
   betaine [extracellular] + 2 chloride [extracellular] + 3 Na+ [extracellular] → betaine [cytosol] + 2 chloride [cytosol] + 3 Na+ [cytosol]
   Genes: SLC6A12

1449. MAR09613
   4-aminobutyrate [extracellular] + chloride [extracellular] + 2 Na+ [extracellular] → 4-aminobutyrate [cytosol] + chloride [cytosol] + 2 Na+ [cytosol]
   Genes: SLC6A13 or SLC6A11 or SLC6A1

1450. MAR09620
   chloride [extracellular] + choline [extracellular] + Na+ [extracellular] → chloride [cytosol] + choline [cytosol] + Na+ [cytosol]
   Genes: SLC5A7

1451. MAR04954
   choline [cytosol] ⇌ choline [extracellular]
   Genes: SLC44A1 or SLC22A2 or SLC44A2 or SLC44A5 or SLC44A3 or SLC22A1 or SLC22A5 or SLC44A4
   Evidence: PMID 16636297, 18632827, 8707261

1452. MAR07734
   choline [extracellular] + Na+ [extracellular] → choline [cytosol] + Na+ [cytosol]
   Genes: SLC5A7

1453. MAR08657
   choline [cytosol] ⇌ choline [mitochondria]

1454. MAR08361
   choline [cytosol] ⇌ choline [nucleus]

1455. MAR08524
   choline [cytosol] ⇌ choline [Golgi apparatus]

1456. MAR08526
   choline [cytosol] ⇌ choline [endoplasmic reticulum]

1457. Chloride Transport via Hydroxide Antiport (2:1) (MAR00126), EC 2.7.3.2
   2 chloride [extracellular] + H2O [cytosol] → 2 chloride [cytosol] + H2O [extracellular]
   Genes: SLC26A6
   Evidence: PMID 12759755

1458. Neurotransmitter:Sodium Symporter (Nss) Tcdb:2.A.22.3.3 (MAR02388), EC 2.3.1.86
   chloride [extracellular] + Na+ [extracellular] + taurine [extracellular] → chloride [cytosol] + Na+ [cytosol] + taurine [cytosol]
   Genes: SLC6A6
   Evidence: PMID 12719981

1459. MAR04986
   taurine [cytosol] ⇌ taurine [peroxisome]
   Genes: SLC6A6

1460. MAR05452
   Na+ [cytosol] + taurine [cytosol] ⇌ Na+ [peroxisome] + taurine [peroxisome]
   Genes: SLC6A6

1461. Secretion of Taurine (MAR08995)
   taurine [cytosol] → taurine [extracellular]
   Evidence: PMID 14992263

1462. MAR05451
   2 Na+ [extracellular] + taurine [extracellular] → 2 Na+ [cytosol] + taurine [cytosol]
   Genes: SLC6A6

1463. Transport of Taurine by Pat1 (MAR07589)
   H+ [extracellular] + taurine [extracellular] → H+ [cytosol] + taurine [cytosol]
   Genes: SLC36A1
   Evidence: PMID 19074966, 18195088, 18400692, 15345686, 17123464, 11416204

1464. Transport of Guanidinoacetic Acid (MAR09170)
   chloride [extracellular] + 2 Na+ [extracellular] + guanidinoacetate [extracellular] → chloride [cytosol] + guanidinoacetate [cytosol] + 2 Na+ [cytosol]

1465. Transport of Guanidinoacetic Acid (MAR09186)
   guanidinoacetate [extracellular] ⇌ guanidinoacetate [cytosol]

1466. Transport of L-Cysteate, Diffusion (MAR12112)
   L-cysteate [cytosol] → L-cysteate [mitochondria]

1467. Facilitated Diffusion (MAR02279)
   L-carnitine [cytosol] + linoleic-carnitine [peroxisome] → L-carnitine [peroxisome] + linoleic-carnitine [cytosol]
   Evidence: PMID 14598172, 1735445, 18406340, 1988962, 2351134, 2355017, 6361812, 7892212, 8132483

1468. Transport of Linoleyl Carnitine, Sodium Symport (MAR09959), EC 3.1.1.4
   linoleic-carnitine [cytosol] + Na+ [cytosol] ⇌ Na+ [extracellular] + linoleic-carnitine [extracellular]

1469. Transport of Linoleyl Carnitine, Diffusion (MAR10383)
   linoleic-carnitine [cytosol] ⇌ linoleic-carnitine [extracellular]

1470. Facilitated Diffusion (MAR02280)
   L-carnitine [cytosol] + arachidonyl-carnitine [peroxisome] → arachidonyl-carnitine [cytosol] + L-carnitine [peroxisome]
   Evidence: PMID 14598172, 1735445, 18406340, 1988962, 2351134, 2355017, 6361812, 7892212, 8132483

1471. Utilized Transport (MAR02431)
   L-carnitine [endoplasmic reticulum] + oleate [cytosol] ⇌ L-carnitine [cytosol] + oleate [endoplasmic reticulum]
   Evidence: PMID 17466261

1472. Utilized Transport (MAR02432)
   L-carnitine [endoplasmic reticulum] + stearidonic acid [cytosol] ⇌ L-carnitine [cytosol] + stearidonic acid [endoplasmic reticulum]
   Evidence: PMID 17466261

1473. Utilized Transport (MAR02471)
   L-carnitine [endoplasmic reticulum] + linoleate [cytosol] ⇌ L-carnitine [cytosol] + linoleate [endoplasmic reticulum]
   Evidence: PMID 17466261

1474. Utilized Transport (MAR02473)
   gamma-linolenate [endoplasmic reticulum] + L-carnitine [cytosol] → gamma-linolenate [cytosol] + L-carnitine [endoplasmic reticulum]
   Evidence: PMID 17466261

1475. MAR00403
   ATP [cytosol] + gamma-linolenate [cytosol] + H2O [cytosol] → ADP [cytosol] + gamma-linolenate [extracellular] + H+ [cytosol] + Pi [cytosol]
   Genes: ABCA1
   Evidence: PMID 16858612

1476. MAR00400
   gamma-linolenate [extracellular] → gamma-linolenate [cytosol]
   Genes: SLC27A6 or FABP3 or SLC27A1 or CD36 or SLC27A3 or FABP2 or FABP1 or FABP7 or FABP5 or SLC27A4 or FABP6 or FABP4 or FABP12 or FABP9
   Evidence: PMID 12883891, 12856180, 11023036, 1554704, 18021224, 4553030, 793184, 8725559, 8781017, 12739169

1477. Utilized Transport (MAR02476)
   L-carnitine [endoplasmic reticulum] + palmitolate [cytosol] ⇌ L-carnitine [cytosol] + palmitolate [endoplasmic reticulum]
   Evidence: PMID 17466261

1478. Utilized Transport (MAR02474)
   L-carnitine [cytosol] + linolenate [endoplasmic reticulum] → L-carnitine [endoplasmic reticulum] + linolenate [cytosol]
   Evidence: PMID 17466261

1479. MAR00351
   ATP [cytosol] + H2O [cytosol] + linolenate [cytosol] → ADP [cytosol] + H+ [cytosol] + linolenate [extracellular] + Pi [cytosol]
   Genes: ABCA1
   Evidence: PMID 16858612

1480. MAR00348
   linolenate [extracellular] → linolenate [cytosol]
   Genes: SLC27A6 or FABP3 or SLC27A1 or CD36 or SLC27A3 or FABP2 or FABP1 or FABP7 or FABP5 or SLC27A4 or FABP6 or FABP4 or FABP12 or FABP9
   Evidence: PMID 12883891, 12856180, 11023036, 1554704, 18021224, 4553030, 793184, 8725559, 8781017, 12739169

1481. Utilized Transport (MAR02477)
   dihomo-gamma-linolenate [endoplasmic reticulum] + L-carnitine [cytosol] → dihomo-gamma-linolenate [cytosol] + L-carnitine [endoplasmic reticulum]
   Evidence: PMID 17466261

1482. MAR00407
   ATP [cytosol] + dihomo-gamma-linolenate [cytosol] + H2O [cytosol] → ADP [cytosol] + dihomo-gamma-linolenate [extracellular] + H+ [cytosol] + Pi [cytosol]
   Genes: ABCA1
   Evidence: PMID 16858612, 24653705, 9831619, 5555776, 23104810

1483. MAR00404
   dihomo-gamma-linolenate [extracellular] → dihomo-gamma-linolenate [cytosol]
   Genes: SLC27A6 or FABP3 or SLC27A1 or CD36 or SLC27A3 or FABP2 or FABP1 or FABP7 or FABP5 or SLC27A4 or FABP6 or FABP4 or FABP12 or FABP9
   Evidence: PMID 12856180, 12883891, 11023036, 1554704, 18021224, 4553030, 793184, 8725559, 8781017, 12739169

1484. Transport of Hexadecenoate (N-C16:1) via Carnitine Antiport (MAR11303), EC 2.7.8.27
   L-carnitine [extracellular] + palmitolate [cytosol] ⇌ L-carnitine [cytosol] + palmitolate [extracellular]
   Evidence: PMID 22041191

1485. MAR00225
   palmitolate [extracellular] → palmitolate [cytosol]
   Genes: SLC27A6 or FABP3 or SLC27A1 or CD36 or SLC27A3 or FABP2 or FABP1 or FABP7 or FABP5 or SLC27A4 or FABP6 or FABP4 or FABP12 or FABP9
   Evidence: PMID 12856180, 12883891, 11023036, 1554704, 18021224, 4553030, 793184, 8725559, 8781017, 12739169

1486. MAR00231
   ATP [cytosol] + H2O [cytosol] + palmitolate [cytosol] → ADP [cytosol] + H+ [cytosol] + palmitolate [extracellular] + Pi [cytosol]
   Genes: ABCA1
   Evidence: PMID 16858612

1487. Transport of Octadecenoyl Coeznyme A into the Enterocytes (MAR07155)
   2 oleate [cytosol] ⇌ 2 oleate [endoplasmic reticulum]
   Genes: FABP1
   Evidence: PMID 9555061, 18511927, 9054409, 9082452, 19019918
   Note: https://doi.org/doi:10.7282/T3VX0GPX

1488. Palmitate Er Export (MAR01435)
   palmitate [endoplasmic reticulum] → palmitate [cytosol]

1489. MAR00224
   ATP [cytosol] + H2O [cytosol] + palmitate [cytosol] → ADP [cytosol] + H+ [cytosol] + palmitate [extracellular] + Pi [cytosol]
   Genes: ABCA1
   Evidence: PMID 16858612

1490. MAR00216
   palmitate [extracellular] → palmitate [cytosol]
   Genes: SLC27A6 or FABP3 or SLC27A1 or CD36 or SLC27A3 or FABP2 or FABP1 or FABP7 or FABP5 or SLC27A4 or FABP6 or FABP4 or FABP12 or FABP9
   Evidence: PMID 12883891, 12856180, 11023036, 1554704, 18021224, 4553030, 793184, 8725559, 8781017, 12739169

1491. ATP-Binding Cassette (ABC) Tcdb:3.A.1.203.3 (MAR02425)
   ATP [cytosol] + H2O [cytosol] + palmitate [cytosol] → ADP [cytosol] + H+ [cytosol] + palmitate [peroxisome] + Pi [cytosol]
   Genes: ABCD1
   Evidence: PMID 18619829

1492. MAR09678
   palmitate [peroxisome] → palmitate [cytosol]

1493. MAR08939, EC 6.2.1.-
   Na+ [extracellular] + palmitate [extracellular] → Na+ [cytosol] + palmitate [cytosol]
   Genes: SLC27A6 or SLC27A1 or SLC27A3 or SLC27A4

1494. Transport of Hexadecanoate (MAR07157)
   ATP [cytosol] + CoA [cytosol] + palmitate [extracellular] → AMP [cytosol] + palmitoyl-CoA [cytosol] + PPi [cytosol]
   Genes: SLC27A4
   Evidence: PMID 10518211, 20086080, 12856180, 26635907

1495. MAR03011
   ATP [cytosol] + H2O [cytosol] + palmitoyl-CoA [cytosol] → ADP [cytosol] + H+ [cytosol] + palmitoyl-CoA [peroxisome] + Pi [cytosol]
   Genes: IDH3G or PDZD4 or ABCD1 or SLC6A8 or PNCK or SRPK3 or BCAP31
   Evidence: PMID 18619829

1496. Fatty Acid Intracellular Transport (MAR01633)
   palmitoyl-CoA [cytosol] ⇌ palmitoyl-CoA [peroxisome]

1497. Transport of Palmitoyl Coenzyme A (MAR07190)
   2 palmitoyl-CoA [cytosol] ⇌ 2 palmitoyl-CoA [endoplasmic reticulum]
   Genes: FABP1
   Evidence: PMID 9555061, 18511927, 9054409, 9082452, 19019918
   Note: https://doi.org/doi:10.7282/T3VX0GPX

1498. ATP-Binding Cassette (ABC) Tcdb:3.A.1.203.3 (MAR02424)
   arachidonate [cytosol] + ATP [cytosol] + H2O [cytosol] → ADP [cytosol] + arachidonate [peroxisome] + H+ [cytosol] + Pi [cytosol]
   Genes: ABCD1
   Evidence: PMID 18619829

1499. MAR08943, EC 6.2.1.-
   arachidonate [extracellular] + Na+ [extracellular] → arachidonate [cytosol] + Na+ [cytosol]
   Genes: SLC27A6 or SLC27A1 or SLC27A3 or SLC27A4

1500. Arachidonate (N-C18:1) Transport by FATP (MAR09870)
   arachidonate [extracellular] + ATP [cytosol] + CoA [cytosol] → AMP [cytosol] + arachidonyl-CoA [cytosol] + PPi [cytosol]
   Genes: SLC27A1 or SLC27A4

1501. MAR03014
   arachidonyl-CoA [cytosol] + ATP [cytosol] + H2O [cytosol] → ADP [cytosol] + arachidonyl-CoA [peroxisome] + H+ [cytosol] + Pi [cytosol]
   Genes: IDH3G or PDZD4 or ABCD1 or SLC6A8 or PNCK or SRPK3 or BCAP31
   Evidence: PMID 18619829

1502. Fatty Acid Intracellular Transport (MAR00077), EC 2.3.1.21
   arachidonyl-CoA [cytosol] ⇌ arachidonyl-CoA [peroxisome]

1503. MAR08660
   cholate [extracellular] + 2 Na+ [extracellular] → cholate [cytosol] + 2 Na+ [cytosol]
   Genes: SLC10A1 or SLC10A2

1504. MAR01679
   5beta-cholestane-3alpha,7alpha-diol [cytosol] ⇌ 5beta-cholestane-3alpha,7alpha-diol [mitochondria]
   Evidence: PMID 12543708

1505. MAR01694, EC 2.3.1.176, 2.3.1.16
   3alpha,7alpha-dihydroxy-5beta-cholestanate [cytosol] ⇌ 3alpha,7alpha-dihydroxy-5beta-cholestanate [mitochondria]
   Genes: ACAA1 or HADHB or MYO5B or ACAA2
   Evidence: PMID 12543708

1506. Lipid, Flip-Flop Intracellular Transport (MAR00221), EC 4.1.1.34
   3alpha,7alpha-dihydroxy-5beta-cholestanate [mitochondria] ⇌ 3alpha,7alpha-dihydroxy-5beta-cholestanate [peroxisome]
   Evidence: PMID 12840657

1507. MAR01695
   3alpha,7alpha-dihydroxy-5beta-cholestanate [cytosol] ⇌ 3alpha,7alpha-dihydroxy-5beta-cholestanate [endoplasmic reticulum]
   Evidence: PMID 12543708

1508. MAR01696
   3alpha,7alpha-dihydroxy-5beta-cholestanate [cytosol] + ATP [cytosol] + H2O [cytosol] → 3alpha,7alpha-dihydroxy-5beta-cholestanate [peroxisome] + ADP [cytosol] + H+ [cytosol] + Pi [cytosol]
   Genes: ABCD3
   Evidence: PMID 17173541

1509. MAR01701
   25(R)DHCA-CoA [cytosol] ⇌ 25(R)DHCA-CoA [peroxisome]
   Evidence: PMID 12543708

1510. MAR01702
   25(R)DHCA-CoA [endoplasmic reticulum] + 2 ATP [endoplasmic reticulum] + 2 H2O [endoplasmic reticulum] → 25(R)DHCA-CoA [peroxisome] + 2 ADP [endoplasmic reticulum] + 2 H+ [endoplasmic reticulum] + 2 Pi [endoplasmic reticulum]
   Evidence: PMID 12543708, 17034878

1511. MAR01717
   chenodeoxycholoyl-CoA [cytosol] ⇌ chenodeoxycholoyl-CoA [peroxisome]
   Evidence: PMID 10884298, 6469982

1512. MAR01725
   chenodeoxycholoyl-CoA [cytosol] ⇌ chenodeoxycholoyl-CoA [endoplasmic reticulum]
   Evidence: PMID 10884298, 6469982

1513. MAR01744
   5beta-cholestan-3alpha,7alpha,12alpha,24(S)-tetrol [cytosol] → 5beta-cholestan-3alpha,7alpha,12alpha,24(S)-tetrol [mitochondria]
   Evidence: PMID 12543708

1514. MAR01745
   5beta-cholestan-3alpha,7alpha,24(S)-triol [cytosol] → 5beta-cholestan-3alpha,7alpha,24(S)-triol [mitochondria]
   Evidence: PMID 12543708

1515. MAR01752
   tetraHCA [mitochondria] → tetraHCA [cytosol]
   Evidence: PMID 12543708

1516. MAR01753
   3,7,24THCA [mitochondria] → 3,7,24THCA [cytosol]
   Evidence: PMID 12543708

1517. MAR01758
   25(R)TetraHCA-CoA [cytosol] → 25(R)TetraHCA-CoA [peroxisome]
   Evidence: PMID 12543708

1518. MAR01759
   3,7,24THCA-CoA [cytosol] → 3,7,24THCA-CoA [peroxisome]
   Evidence: PMID 12543708

1519. MAR01764
   27-hydroxycholesterol [cytosol] ⇌ 27-hydroxycholesterol [mitochondria]

1520. MAR01772
   5beta-cholestane-3alpha,7alpha,12alpha,26-tetrol [cytosol] ⇌ 5beta-cholestane-3alpha,7alpha,12alpha,26-tetrol [mitochondria]
   Evidence: PMID 12543708

1521. MAR01774
   5beta-cholestane-3alpha,7alpha,26-triol [cytosol] → 5beta-cholestane-3alpha,7alpha,26-triol [mitochondria]
   Evidence: PMID 12543708

1522. MAR01854
   chenodiol [cytosol] ⇌ chenodiol [endoplasmic reticulum]
   Evidence: PMID 15975683

1523. MAR01857
   2 ATP [peroxisome] + 2 H2O [peroxisome] + taurocholate [peroxisome] → 2 ADP [peroxisome] + 2 H+ [peroxisome] + 2 Pi [peroxisome] + taurocholate [extracellular]
   Evidence: PMID 12663868, 14716480, 15209530, 15297262, 1599411, 17416343, 9068608

1524. MAR01855
   Na+ [extracellular] + taurocholate [extracellular] → Na+ [cytosol] + taurocholate [cytosol]
   Genes: SLC10A1
   Evidence: PMID 6469982

1525. Bile Acid Transport by ABCa8 (MAR09906)
   ATP [cytosol] + H2O [cytosol] + taurocholate [extracellular] → ADP [cytosol] + H+ [cytosol] + Pi [cytosol] + taurocholate [cytosol]
   Genes: ABCA8

1526. MAR01861
   2 ATP [peroxisome] + 2 H2O [peroxisome] + taurochenodeoxycholate [peroxisome] → 2 ADP [peroxisome] + 2 H+ [peroxisome] + 2 Pi [peroxisome] + taurochenodeoxycholate [extracellular]
   Evidence: PMID 15297262, 17416343

1527. Bile Acid Intracellular Transport (MAR01733), EC 4.2.1.17
   taurochenodeoxycholate [extracellular] ⇌ taurochenodeoxycholate [cytosol]

1528. Bile Acid Intracellular Transport (MAR01734)
   taurochenodeoxycholate [peroxisome] ⇌ taurochenodeoxycholate [cytosol]

1529. NADPH:NAD+ oxidoreductase (MAR04271), EC 1.6.1.1, 1.6.1.2
   NADH [mitochondria] + NADP+ [mitochondria] + H+ [inner mitochondria] → H+ [mitochondria] + NAD+ [mitochondria] + NADPH [mitochondria]
   Genes: NNT
   Evidence: PMID 10216162, 12223207

1530. MAR09585
   H+ [cytosol] + quinidine [extracellular] → H+ [extracellular] + quinidine [cytosol]
   Genes: SLC67A1

1531. MAR09586
   Mg2+ [extracellular] → Mg2+ [cytosol]
   Genes: SLC41A1 or SLC41A2

1532. MAR09587
   Cu2+ [extracellular] → Cu2+ [cytosol]
   Genes: SLC31A1

1533. MAR00004
   1-acylglycerol-chylomicron pool [extracellular] → 1-acylglycerol-chylomicron pool [cytosol]

1534. MAR00015
   NEFA blood pool in → 0.0048 (10Z)-heptadecenoic acid + 0.0016 (11Z,14Z)-eicosadienoic acid + 0.0016 (11Z,14Z,17Z)-eicosatrienoic acid + 0.0001 (13Z)-eicosenoic acid + 0.0001 (13Z)-octadecenoic acid + 0.0001 (13Z,16Z)-docosadienoic acid + 0.0001 (4Z,7Z,10Z,13Z,16Z)-DPA + 0.0001 (6Z,9Z)-octadecadienoic acid + 0.0001 (6Z,9Z,12Z,15Z,18Z)-TPA + 0.0001 (6Z,9Z,12Z,15Z,18Z,21Z)-THA + 0.0001 (7Z)-octadecenoic acid + 0.0001 (7Z)-tetradecenoic acid + 0.0001 (9E)-tetradecenoic acid + 0.0001 (9Z,12Z,15Z,18Z)-TTA + 0.0001 (9Z,12Z,15Z,18Z,21Z)-TPA + 0.0001 10,13,16,19-docosatetraenoic acid + 0.0001 10,13,16-docosatriynoic acid + 0.0001 12,15,18,21-tetracosatetraenoic acid + 0.0001 13,16,19-docosatrienoic acid + 0.0001 7-palmitoleic acid + 0.0001 8,11-eicosadienoic acid + 0.0001 9-eicosenoic acid + 0.0001 9-heptadecylenic acid + 0.0017 adrenic acid + 0.0137 arachidonate + 0.0007 behenic acid + 0.0005 cerotic acid + 0.0001 cis-cetoleic acid + 0.0002 cis-erucic acid + 0.0001 cis-gondoic acid + 0.0001 cis-vaccenic acid + 0.0046 DHA + 0.0025 dihomo-gamma-linolenate + 0.0019 DPA + 0.0011 eicosanoate + 0.0001 elaidate + 0.002 EPA + 0.0048 gamma-linolenate + 0.0001 heneicosanoic acid + 0.0034 lauric acid + 0.0012 lignocerate + 0.071 linoleate + 0.0005 linolenate + 0.0056 margaric acid + 0.0005 mead acid + 0.0283 myristic acid + 0.0003 nervonic acid + 0.0001 nonadecylic acid + 0.3746 oleate + 0.0001 omega-3-arachidonic acid + 0.2949 palmitate + 0.0686 palmitolate + 0.003 pentadecylic acid + 0.0001 physeteric acid + 0.1031 stearate + 0.0001 stearidonic acid + 0.0002 tricosanoic acid + 0.0001 tridecylic acid + 0.0001 ximenic acid  (extracellular)

1535. MAR00240
   (10Z)-heptadecenoic acid [extracellular] → (10Z)-heptadecenoic acid [cytosol]
   Genes: SLC27A6 or FABP3 or SLC27A1 or CD36 or SLC27A3 or FABP2 or FABP1 or FABP7 or FABP5 or SLC27A4 or FABP6 or FABP4 or FABP12 or FABP9

1536. MAR00243
   (10Z)-heptadecenoic acid [cytosol] + ATP [cytosol] + H2O [cytosol] → (10Z)-heptadecenoic acid [extracellular] + ADP [cytosol] + H+ [cytosol] + Pi [cytosol]
   Genes: ABCA1

1537. MAR00428
   (11Z,14Z)-eicosadienoic acid [extracellular] → (11Z,14Z)-eicosadienoic acid [cytosol]
   Genes: SLC27A6 or FABP3 or SLC27A1 or CD36 or SLC27A3 or FABP2 or FABP1 or FABP7 or FABP5 or SLC27A4 or FABP6 or FABP4 or FABP12 or FABP9

1538. MAR00431
   (11Z,14Z)-eicosadienoic acid [cytosol] + ATP [cytosol] + H2O [cytosol] → (11Z,14Z)-eicosadienoic acid [extracellular] + ADP [cytosol] + H+ [cytosol] + Pi [cytosol]
   Genes: ABCA1

1539. MAR00380
   (11Z,14Z,17Z)-eicosatrienoic acid [extracellular] → (11Z,14Z,17Z)-eicosatrienoic acid [cytosol]
   Genes: SLC27A6 or FABP3 or SLC27A1 or CD36 or SLC27A3 or FABP2 or FABP1 or FABP7 or FABP5 or SLC27A4 or FABP6 or FABP4 or FABP12 or FABP9

1540. MAR00383
   (11Z,14Z,17Z)-eicosatrienoic acid [cytosol] + ATP [cytosol] + H2O [cytosol] → (11Z,14Z,17Z)-eicosatrienoic acid [extracellular] + ADP [cytosol] + H+ [cytosol] + Pi [cytosol]
   Genes: ABCA1

1541. MAR00288
   (13Z)-eicosenoic acid [extracellular] → (13Z)-eicosenoic acid [cytosol]
   Genes: SLC27A6 or FABP3 or SLC27A1 or CD36 or SLC27A3 or FABP2 or FABP1 or FABP7 or FABP5 or SLC27A4 or FABP6 or FABP4 or FABP12 or FABP9

1542. MAR00291
   (13Z)-eicosenoic acid [cytosol] + ATP [cytosol] + H2O [cytosol] → (13Z)-eicosenoic acid [extracellular] + ADP [cytosol] + H+ [cytosol] + Pi [cytosol]
   Genes: ABCA1

1543. MAR00254
   (13Z)-octadecenoic acid [extracellular] → (13Z)-octadecenoic acid [cytosol]
   Genes: SLC27A6 or FABP3 or SLC27A1 or CD36 or SLC27A3 or FABP2 or FABP1 or FABP7 or FABP5 or SLC27A4 or FABP6 or FABP4 or FABP12 or FABP9

1544. MAR00257
   (13Z)-octadecenoic acid [cytosol] + ATP [cytosol] + H2O [cytosol] → (13Z)-octadecenoic acid [extracellular] + ADP [cytosol] + H+ [cytosol] + Pi [cytosol]
   Genes: ABCA1

1545. MAR00432
   (13Z,16Z)-docosadienoic acid [extracellular] → (13Z,16Z)-docosadienoic acid [cytosol]
   Genes: SLC27A6 or FABP3 or SLC27A1 or CD36 or SLC27A3 or FABP2 or FABP1 or FABP7 or FABP5 or SLC27A4 or FABP6 or FABP4 or FABP12 or FABP9

1546. MAR00435
   (13Z,16Z)-docosadienoic acid [cytosol] + ATP [cytosol] + H2O [cytosol] → (13Z,16Z)-docosadienoic acid [extracellular] + ADP [cytosol] + H+ [cytosol] + Pi [cytosol]
   Genes: ABCA1

1547. MAR00424
   (4Z,7Z,10Z,13Z,16Z)-DPA [extracellular] → (4Z,7Z,10Z,13Z,16Z)-DPA [cytosol]
   Genes: SLC27A6 or FABP3 or SLC27A1 or CD36 or SLC27A3 or FABP2 or FABP1 or FABP7 or FABP5 or SLC27A4 or FABP6 or FABP4 or FABP12 or FABP9

1548. MAR00427
   (4Z,7Z,10Z,13Z,16Z)-DPA [cytosol] + ATP [cytosol] + H2O [cytosol] → (4Z,7Z,10Z,13Z,16Z)-DPA [extracellular] + ADP [cytosol] + H+ [cytosol] + Pi [cytosol]
   Genes: ABCA1

1549. MAR00274
   (6Z,9Z)-octadecadienoic acid [extracellular] → (6Z,9Z)-octadecadienoic acid [cytosol]
   Genes: SLC27A6 or FABP3 or SLC27A1 or CD36 or SLC27A3 or FABP2 or FABP1 or FABP7 or FABP5 or SLC27A4 or FABP6 or FABP4 or FABP12 or FABP9

1550. MAR00277
   (6Z,9Z)-octadecadienoic acid [cytosol] + ATP [cytosol] + H2O [cytosol] → (6Z,9Z)-octadecadienoic acid [extracellular] + ADP [cytosol] + H+ [cytosol] + Pi [cytosol]
   Genes: ABCA1

1551. MAR00420
   (6Z,9Z,12Z,15Z,18Z)-TPA [extracellular] → (6Z,9Z,12Z,15Z,18Z)-TPA [cytosol]
   Genes: SLC27A6 or FABP3 or SLC27A1 or CD36 or SLC27A3 or FABP2 or FABP1 or FABP7 or FABP5 or SLC27A4 or FABP6 or FABP4 or FABP12 or FABP9

1552. MAR00423
   (6Z,9Z,12Z,15Z,18Z)-TPA [cytosol] + ATP [cytosol] + H2O [cytosol] → (6Z,9Z,12Z,15Z,18Z)-TPA [extracellular] + ADP [cytosol] + H+ [cytosol] + Pi [cytosol]
   Genes: ABCA1

1553. MAR00372
   (6Z,9Z,12Z,15Z,18Z,21Z)-THA [extracellular] → (6Z,9Z,12Z,15Z,18Z,21Z)-THA [cytosol]
   Genes: SLC27A6 or FABP3 or SLC27A1 or CD36 or SLC27A3 or FABP2 or FABP1 or FABP7 or FABP5 or SLC27A4 or FABP6 or FABP4 or FABP12 or FABP9

1554. MAR00375
   (6Z,9Z,12Z,15Z,18Z,21Z)-THA [cytosol] + ATP [cytosol] + H2O [cytosol] → (6Z,9Z,12Z,15Z,18Z,21Z)-THA [extracellular] + ADP [cytosol] + H+ [cytosol] + Pi [cytosol]
   Genes: ABCA1

1555. MAR00270
   (7Z)-octadecenoic acid [extracellular] → (7Z)-octadecenoic acid [cytosol]
   Genes: SLC27A6 or FABP3 or SLC27A1 or CD36 or SLC27A3 or FABP2 or FABP1 or FABP7 or FABP5 or SLC27A4 or FABP6 or FABP4 or FABP12 or FABP9

1556. MAR00273
   (7Z)-octadecenoic acid [cytosol] + ATP [cytosol] + H2O [cytosol] → (7Z)-octadecenoic acid [extracellular] + ADP [cytosol] + H+ [cytosol] + Pi [cytosol]
   Genes: ABCA1

1557. MAR00203
   (7Z)-tetradecenoic acid [extracellular] → (7Z)-tetradecenoic acid [cytosol]
   Genes: SLC27A6 or FABP3 or SLC27A1 or CD36 or SLC27A3 or FABP2 or FABP1 or FABP7 or FABP5 or SLC27A4 or FABP6 or FABP4 or FABP12 or FABP9

1558. MAR00207
   (7Z)-tetradecenoic acid [cytosol] + ATP [cytosol] + H2O [cytosol] → (7Z)-tetradecenoic acid [extracellular] + ADP [cytosol] + H+ [cytosol] + Pi [cytosol]
   Genes: ABCA1

1559. MAR00199
   (9E)-tetradecenoic acid [extracellular] → (9E)-tetradecenoic acid [cytosol]
   Genes: SLC27A6 or FABP3 or SLC27A1 or CD36 or SLC27A3 or FABP2 or FABP1 or FABP7 or FABP5 or SLC27A4 or FABP6 or FABP4 or FABP12 or FABP9

1560. MAR00202
   (9E)-tetradecenoic acid [cytosol] + ATP [cytosol] + H2O [cytosol] → (9E)-tetradecenoic acid [extracellular] + ADP [cytosol] + H+ [cytosol] + Pi [cytosol]
   Genes: ABCA1

1561. MAR00416
   (9Z,12Z,15Z,18Z)-TTA [extracellular] → (9Z,12Z,15Z,18Z)-TTA [cytosol]
   Genes: SLC27A6 or FABP3 or SLC27A1 or CD36 or SLC27A3 or FABP2 or FABP1 or FABP7 or FABP5 or SLC27A4 or FABP6 or FABP4 or FABP12 or FABP9

1562. MAR00419
   (9Z,12Z,15Z,18Z)-TTA [cytosol] + ATP [cytosol] + H2O [cytosol] → (9Z,12Z,15Z,18Z)-TTA [extracellular] + ADP [cytosol] + H+ [cytosol] + Pi [cytosol]
   Genes: ABCA1

1563. MAR00368
   (9Z,12Z,15Z,18Z,21Z)-TPA [extracellular] → (9Z,12Z,15Z,18Z,21Z)-TPA [cytosol]
   Genes: SLC27A6 or FABP3 or SLC27A1 or CD36 or SLC27A3 or FABP2 or FABP1 or FABP7 or FABP5 or SLC27A4 or FABP6 or FABP4 or FABP12 or FABP9

1564. MAR00371
   (9Z,12Z,15Z,18Z,21Z)-TPA [cytosol] + ATP [cytosol] + H2O [cytosol] → (9Z,12Z,15Z,18Z,21Z)-TPA [extracellular] + ADP [cytosol] + H+ [cytosol] + Pi [cytosol]
   Genes: ABCA1

1565. MAR00388
   10,13,16,19-docosatetraenoic acid [extracellular] → 10,13,16,19-docosatetraenoic acid [cytosol]
   Genes: SLC27A6 or FABP3 or SLC27A1 or CD36 or SLC27A3 or FABP2 or FABP1 or FABP7 or FABP5 or SLC27A4 or FABP6 or FABP4 or FABP12 or FABP9

1566. MAR00391
   10,13,16,19-docosatetraenoic acid [cytosol] + ATP [cytosol] + H2O [cytosol] → 10,13,16,19-docosatetraenoic acid [extracellular] + ADP [cytosol] + H+ [cytosol] + Pi [cytosol]
   Genes: ABCA1

1567. MAR00436
   10,13,16-docosatriynoic acid [extracellular] → 10,13,16-docosatriynoic acid [cytosol]
   Genes: SLC27A6 or FABP3 or SLC27A1 or CD36 or SLC27A3 or FABP2 or FABP1 or FABP7 or FABP5 or SLC27A4 or FABP6 or FABP4 or FABP12 or FABP9

1568. MAR00439
   10,13,16-docosatriynoic acid [cytosol] + ATP [cytosol] + H2O [cytosol] → 10,13,16-docosatriynoic acid [extracellular] + ADP [cytosol] + H+ [cytosol] + Pi [cytosol]
   Genes: ABCA1

1569. MAR00392
   12,15,18,21-tetracosatetraenoic acid [extracellular] → 12,15,18,21-tetracosatetraenoic acid [cytosol]
   Genes: SLC27A6 or FABP3 or SLC27A1 or CD36 or SLC27A3 or FABP2 or FABP1 or FABP7 or FABP5 or SLC27A4 or FABP6 or FABP4 or FABP12 or FABP9

1570. MAR00395
   12,15,18,21-tetracosatetraenoic acid [cytosol] + ATP [cytosol] + H2O [cytosol] → 12,15,18,21-tetracosatetraenoic acid [extracellular] + ADP [cytosol] + H+ [cytosol] + Pi [cytosol]
   Genes: ABCA1

1571. MAR00384
   13,16,19-docosatrienoic acid [extracellular] → 13,16,19-docosatrienoic acid [cytosol]
   Genes: SLC27A6 or FABP3 or SLC27A1 or CD36 or SLC27A3 or FABP2 or FABP1 or FABP7 or FABP5 or SLC27A4 or FABP6 or FABP4 or FABP12 or FABP9

1572. MAR00387
   13,16,19-docosatrienoic acid [cytosol] + ATP [cytosol] + H2O [cytosol] → 13,16,19-docosatrienoic acid [extracellular] + ADP [cytosol] + H+ [cytosol] + Pi [cytosol]
   Genes: ABCA1

1573. MAR00232
   7-palmitoleic acid [extracellular] → 7-palmitoleic acid [cytosol]
   Genes: SLC27A6 or FABP3 or SLC27A1 or CD36 or SLC27A3 or FABP2 or FABP1 or FABP7 or FABP5 or SLC27A4 or FABP6 or FABP4 or FABP12 or FABP9

1574. MAR00235
   7-palmitoleic acid [cytosol] + ATP [cytosol] + H2O [cytosol] → 7-palmitoleic acid [extracellular] + ADP [cytosol] + H+ [cytosol] + Pi [cytosol]
   Genes: ABCA1

1575. MAR00300
   8,11-eicosadienoic acid [extracellular] → 8,11-eicosadienoic acid [cytosol]
   Genes: SLC27A6 or FABP3 or SLC27A1 or CD36 or SLC27A3 or FABP2 or FABP1 or FABP7 or FABP5 or SLC27A4 or FABP6 or FABP4 or FABP12 or FABP9

1576. MAR00303
   8,11-eicosadienoic acid [cytosol] + ATP [cytosol] + H2O [cytosol] → 8,11-eicosadienoic acid [extracellular] + ADP [cytosol] + H+ [cytosol] + Pi [cytosol]
   Genes: ABCA1

1577. MAR00296
   9-eicosenoic acid [extracellular] → 9-eicosenoic acid [cytosol]
   Genes: SLC27A6 or FABP3 or SLC27A1 or CD36 or SLC27A3 or FABP2 or FABP1 or FABP7 or FABP5 or SLC27A4 or FABP6 or FABP4 or FABP12 or FABP9